AGORA 1.03 Eubacterium hallii L2-7: Glycerophospholipid metabolism (part 2 of 2)
Organism: Eubacterium hallii L2-7
170 reactions and 24 genes.

reaction | equation | compartment | EC | gene rule | PMID
anteisoheptadecanoyl-glycerol-3-phosphate O-acyltransferase | fa12coa,Anteiso-C17:0 CoA Anteisoheptadecanoyl-CoA + Glycerol 3-phosphate -> 1-anteisoheptadecanoyl-sn-glycerol 3-phosphate (14-methyl-hexadecanoyl, anteiso-C17) + CoA | cytosol | - | g.1364.peg.581 and g.1364.peg.1612 | -
anteisoheptadecanoyl-1-acylglycerol-3-phosphate O-acyltransferase | 1-anteisoheptadecanoyl-sn-glycerol 3-phosphate (14-methyl-hexadecanoyl, anteiso-C17) + fa12coa,Anteiso-C17:0 CoA Anteisoheptadecanoyl-CoA -> CoA + 1,2-dianteisoheptadecanoyl-sn-glycerol 3-phosphate (14-methyl-hexadecanoyl, anteiso-C17) | cytosol | - | g.1364.peg.1582 | -
anteisoheptadecanoyl-phosphatidate cytidylyltransferase | CTP + H+ + 1,2-dianteisoheptadecanoyl-sn-glycerol 3-phosphate (14-methyl-hexadecanoyl, anteiso-C17) -> CDP-1,2-dianteisoheptadecanoylglycerol (14-methyl-hexadecanoyl, anteiso-C17) + Diphosphate | cytosol | - | g.1364.peg.229 | -
anteisoheptadecanoyl-CDPdiacylglycerolsn-glycerol-3-phosphate 3-phosphatidyltransferase | CDP-1,2-dianteisoheptadecanoylglycerol (14-methyl-hexadecanoyl, anteiso-C17) + Glycerol 3-phosphate -> CMP + H+ + Phosphatidylglycerophosphate (14-methyl-hexadecanoyl, anteiso-C17) | cytosol | - | g.1364.peg.1989 or g.1364.peg.624 | -
anteisoheptadecanoyl-Phosphatidylglycerophosphate phosphohydrolase | H2O + Phosphatidylglycerophosphate (14-methyl-hexadecanoyl, anteiso-C17) -> Phosphatidylglycerol (14-methyl-hexadecanoyl, anteiso-C17) + phosphate | cytosol | - | g.1364.peg.14 | -
anteisoheptadecanoyl-CDPdiacylglycerol-serine O-phosphatidyltransferase | CDP-1,2-dianteisoheptadecanoylglycerol (14-methyl-hexadecanoyl, anteiso-C17) + L-serine -> CMP + H+ + Phosphatidylserine (14-methyl-hexadecanoyl, anteiso-C17) | cytosol | - | g.1364.peg.2272 | -
anteisoheptadecanoyl-phosphatidylserine decarboxylase | H+ + Phosphatidylserine (14-methyl-hexadecanoyl, anteiso-C17) -> CO2 + Phosphatidylethanolamine (14-methyl-hexadecanoyl, anteiso-C17) | cytosol | - | g.1364.peg.2384 | -
anteisoheptadecanoyl-phosphatidic acid phosphatase | H2O + 1,2-dianteisoheptadecanoyl-sn-glycerol 3-phosphate (14-methyl-hexadecanoyl, anteiso-C17) -> 1,2-Dianteisoheptadecanoyl-sn-glycerol + phosphate | cytosol | - | - | -
anteisoheptadecanoyl-UDP-glucosyltransferase (monoglucosyl) | 1,2-Dianteisoheptadecanoyl-sn-glycerol + UDPglucose <-> H+ + Monoglucosyl-1,2 dianteisoheptadecanoylglycerol + UDP | cytosol | - | unknown gene | -
anteisoheptadecanoyl-UDP-glucosyltransferase (diglucosyl) | Monoglucosyl-1,2 dianteisoheptadecanoylglycerol + UDPglucose <-> Diglucosyl-1,2 dianteisoheptadecanoylglycerol + H+ + UDP | cytosol | - | unknown gene | -
isotetradecanoyl-glycerol-3-phosphate O-acyltransferase | Glycerol 3-phosphate + H+ + fa1coa,Iso-C14:0 CoA Isotetradecanoyl-CoA -> 1-isotetradecanoyl-sn-glycerol 3-phosphate (12-methyl-tridecanoyl, iso-C14) + CoA | cytosol | - | g.1364.peg.581 and g.1364.peg.1612 | -
isotetradecanoyl-1-acylglycerol-3-phosphate O-acyltransferase | 1-isotetradecanoyl-sn-glycerol 3-phosphate (12-methyl-tridecanoyl, iso-C14) + fa1coa,Iso-C14:0 CoA Isotetradecanoyl-CoA -> CoA + H+ + 1,2-diisotetradecanoyl-sn-glycerol 3-phosphate (12-methyl-tridecanoyl, iso-C14) | cytosol | - | g.1364.peg.1582 | -
isotetradecanoyl-phosphatidate cytidylyltransferase | CTP + H+ + 1,2-diisotetradecanoyl-sn-glycerol 3-phosphate (12-methyl-tridecanoyl, iso-C14) -> CDP-1,2-diisotetradecanoylglycerol (12-methyl-tridecanoyl, iso-C14) + Diphosphate | cytosol | - | g.1364.peg.229 | -
isotetradecanoyl-CDPdiacylglycerolsn-glycerol-3-phosphate 3-phosphatidyltransferase | CDP-1,2-diisotetradecanoylglycerol (12-methyl-tridecanoyl, iso-C14) + Glycerol 3-phosphate -> CMP + H+ + Phosphatidylglycerophosphate (12-methyltridecanoyl, iso-C14) | cytosol | - | g.1364.peg.1989 or g.1364.peg.624 | -
isotetradecanoyl-Phosphatidylglycerophosphate phosphohydrolase | H2O + Phosphatidylglycerophosphate (12-methyltridecanoyl, iso-C14) -> Phosphatidylglycerol (12-methyltridecanoyl, iso-C14) + phosphate | cytosol | - | g.1364.peg.14 | -
isotetradecanoyl-CDPdiacylglycerol-serine O-phosphatidyltransferase | CDP-1,2-diisotetradecanoylglycerol (12-methyl-tridecanoyl, iso-C14) + L-serine -> CMP + H+ + Phosphatidylserine (12-methyl-tridecanoyl, iso-C14) | cytosol | - | g.1364.peg.2272 | -
isotetradecanoyl-phosphatidylserine decarboxylase | H+ + Phosphatidylserine (12-methyl-tridecanoyl, iso-C14) -> CO2 + Phosphatidylethanolamine (12-methyl-tridecanoyl, iso-C14) | cytosol | - | g.1364.peg.2384 | -
isopentadecanoyl-glycerol-3-phosphate O-acyltransferase | Glycerol 3-phosphate + H+ + fa3coa,Iso-C15:0 CoA Isopentadecanoyl-CoA -> 1-isopentadecanoyl-sn-glycerol 3-phosphate (13-methyl-tetradecanoyl, iso-C15) + CoA | cytosol | - | g.1364.peg.581 and g.1364.peg.1612 | -
isopentadecanoyl-1-acylglycerol-3-phosphate O-acyltransferase | 1-isopentadecanoyl-sn-glycerol 3-phosphate (13-methyl-tetradecanoyl, iso-C15) + fa3coa,Iso-C15:0 CoA Isopentadecanoyl-CoA -> CoA + H+ + 1,2-diisopentadecanoyl-sn-glycerol 3-phosphate (13-methyl-tetradecanoyl, iso-C15) | cytosol | - | g.1364.peg.1582 | -
isopentadecanoyl-phosphatidate cytidylyltransferase | CTP + H+ + 1,2-diisopentadecanoyl-sn-glycerol 3-phosphate (13-methyl-tetradecanoyl, iso-C15) -> CDP-1,2-diisopentadecanoylglycerol (13-methyl-tetradecanoyl, iso-C15) + Diphosphate | cytosol | - | g.1364.peg.229 | -
isopentadecanoyl-CDPdiacylglycerolsn-glycerol-3-phosphate 3-phosphatidyltransferase | CDP-1,2-diisopentadecanoylglycerol (13-methyl-tetradecanoyl, iso-C15) + Glycerol 3-phosphate -> CMP + H+ + Phosphatidylglycerophosphate (13-methyltetradecanoyl, iso-C15) | cytosol | - | g.1364.peg.624 or g.1364.peg.1989 | -
isopentadecanoyl-Phosphatidylglycerophosphate phosphohydrolase | H2O + Phosphatidylglycerophosphate (13-methyltetradecanoyl, iso-C15) -> Phosphatidylglycerol (13-methyltetradecanoyl, iso-C15) + phosphate | cytosol | - | g.1364.peg.14 | -
isopentadecanoyl-CDPdiacylglycerol-serine O-phosphatidyltransferase | CDP-1,2-diisopentadecanoylglycerol (13-methyl-tetradecanoyl, iso-C15) + L-serine -> CMP + H+ + Phosphatidylserine (13-methyl-tetradecanoyl, iso-C15) | cytosol | - | g.1364.peg.2272 | -
isopentadecanoyl-phosphatidylserine decarboxylase | H+ + Phosphatidylserine (13-methyl-tetradecanoyl, iso-C15) -> CO2 + Phosphatidylethanolamine (13-methyl-tetradecanoyl, iso-C15) | cytosol | - | g.1364.peg.2384 | -
isohexadecanoyl-glycerol-3-phosphate O-acyltransferase | Glycerol 3-phosphate + H+ + fa6coa,Iso-C16:0 CoA Isohexadecanoyl-CoA -> 1-isohexadecanoyl-sn-glycerol 3-phosphate (14-methyl-pentadecanoyl, iso-C16) + CoA | cytosol | - | g.1364.peg.581 and g.1364.peg.1612 | -
isohexadecanoyl-1-acylglycerol-3-phosphate O-acyltransferase | 1-isohexadecanoyl-sn-glycerol 3-phosphate (14-methyl-pentadecanoyl, iso-C16) + fa6coa,Iso-C16:0 CoA Isohexadecanoyl-CoA -> CoA + H+ + 1,2-diisohexadecanoyl-sn-glycerol 3-phosphate (14-methyl-pentadecanoyl, iso-C16) | cytosol | - | g.1364.peg.1582 | -
isohexadecanoyl-phosphatidate cytidylyltransferase | CTP + H+ + 1,2-diisohexadecanoyl-sn-glycerol 3-phosphate (14-methyl-pentadecanoyl, iso-C16) -> CDP-1,2-diisohexadecanoylglycerol (14-methyl-pentadecanoyl, iso-C16) + Diphosphate | cytosol | - | g.1364.peg.229 | -
isohexadecanoyl-CDPdiacylglycerolsn-glycerol-3-phosphate 3-phosphatidyltransferase | CDP-1,2-diisohexadecanoylglycerol (14-methyl-pentadecanoyl, iso-C16) + Glycerol 3-phosphate -> CMP + H+ + Phosphatidylglycerophosphate (14-methylpentadecanoyl, iso-C16) | cytosol | - | g.1364.peg.624 or g.1364.peg.1989 | -
isohexadecanoyl-Phosphatidylglycerophosphate phosphohydrolase | H2O + Phosphatidylglycerophosphate (14-methylpentadecanoyl, iso-C16) -> Phosphatidylglycerol (14-methylpentadecanoyl, iso-C16) + phosphate | cytosol | - | g.1364.peg.14 | -
isohexadecanoyl-CDPdiacylglycerol-serine O-phosphatidyltransferase | CDP-1,2-diisohexadecanoylglycerol (14-methyl-pentadecanoyl, iso-C16) + L-serine -> CMP + H+ + Phosphatidylserine (14-methyl-pentadecanoyl, iso-C16) | cytosol | - | g.1364.peg.2272 | -
isohexadecanoyl-phosphatidylserine decarboxylase | H+ + Phosphatidylserine (14-methyl-pentadecanoyl, iso-C16) -> CO2 + Phosphatidylethanolamine (14-methyl-pentadecanoyl, iso-C16) | cytosol | - | g.1364.peg.2384 | -
isoheptadecanoyl-glycerol-3-phosphate O-acyltransferase | Glycerol 3-phosphate + fa11coa, Iso-C17:0 CoA Isoheptadecanoyl-CoA -> 1-isoheptadecanoyl-sn-glycerol 3-phosphate (15-methyl-hexadecanoyl, iso-C17) + CoA | cytosol | - | g.1364.peg.1612 and g.1364.peg.581 | -
isoheptadecanoyl-1-acylglycerol-3-phosphate O-acyltransferase | 1-isoheptadecanoyl-sn-glycerol 3-phosphate (15-methyl-hexadecanoyl, iso-C17) + fa11coa, Iso-C17:0 CoA Isoheptadecanoyl-CoA -> CoA + 1,2-diisoheptadecanoyl-sn-glycerol 3-phosphate (15-methyl-hexadecanoyl, iso-C17) | cytosol | - | g.1364.peg.1582 | -
isoheptadecanoyl-phosphatidate cytidylyltransferase | CTP + H+ + 1,2-diisoheptadecanoyl-sn-glycerol 3-phosphate (15-methyl-hexadecanoyl, iso-C17) -> CDP-1,2-diisoheptadecanoylglycerol (15-methyl-hexadecanoyl, iso-C17) + Diphosphate | cytosol | - | g.1364.peg.229 | -
isoheptadecanoyl-CDPdiacylglycerolsn-glycerol-3-phosphate 3-phosphatidyltransferase | CDP-1,2-diisoheptadecanoylglycerol (15-methyl-hexadecanoyl, iso-C17) + Glycerol 3-phosphate -> CMP + H+ + Phosphatidylglycerophosphate (15-methyl-hexadecanoyl, iso-C17) | cytosol | - | g.1364.peg.624 or g.1364.peg.1989 | -
isoheptadecanoyl-Phosphatidylglycerophosphate phosphohydrolase | H2O + Phosphatidylglycerophosphate (15-methyl-hexadecanoyl, iso-C17) -> Phosphatidylglycerol (15-methyl-hexadecanoyl, iso-C17) + phosphate | cytosol | - | g.1364.peg.14 | -
isoheptadecanoyl-CDPdiacylglycerol-serine O-phosphatidyltransferase | CDP-1,2-diisoheptadecanoylglycerol (15-methyl-hexadecanoyl, iso-C17) + L-serine -> CMP + H+ + Phosphatidylserine (15-methyl-hexadecanoyl, iso-C17) | cytosol | - | g.1364.peg.2272 | -
isoheptadecanoyl-phosphatidylserine decarboxylase | H+ + Phosphatidylserine (15-methyl-hexadecanoyl, iso-C17) -> CO2 + Phosphatidylethanolamine (15-methyl-hexadecanoyl, iso-C17) | cytosol | - | g.1364.peg.2384 | -
isoheptadecanoyl-phosphatidic acid phosphatase | H2O + 1,2-diisoheptadecanoyl-sn-glycerol 3-phosphate (15-methyl-hexadecanoyl, iso-C17) -> 1,2-Diisoheptadecanoyl-sn-glycerol + phosphate | cytosol | - | unknown gene | -
glycerol-3-phosphate cytidylyltransferase | CTP + Glycerol 3-phosphate + H+ -> CDPglycerol + Diphosphate | cytosol | 2.7.7.39 | - | -
Glycerol-3-Phosphate Dehydrogenase (NAD) | Glycerol 3-phosphate + NAD+ <-> Dihydroxyacetone phosphate + H+ + NADH | cytosol | 1.1.1.8, 1.1.1.94 | g.1364.peg.1971 or g.1364.peg.1971 | -
glycerol-3-phosphate dehydrogenase (NADP) | Glycerol 3-phosphate + NADP+ <-> Dihydroxyacetone phosphate + H+ + NADPH | cytosol | 1.1.1.94 | g.1364.peg.1971 or g.1364.peg.1971 | -
glycerol 3 phosphate dehydrogenase FAD irreversible | FAD + Glycerol 3-phosphate -> Dihydroxyacetone phosphate + FADH2 | cytosol | - | g.1364.peg.647 or g.1364.peg.458 or g.1364.peg.2092 | -
Phosphatidylserine syntase (n-C14:0) | CDP-1,2-ditetradecanoylglycerol + L-serine -> CMP + H+ + phosphatidylserine (ditetradecanoyl, n-C14:0) | cytosol | - | g.1364.peg.2272 | -
Phosphatidylserine decarboxylase (n-C14:0) | H+ + phosphatidylserine (ditetradecanoyl, n-C14:0) -> CO2 + phosphatidylethanolamine (ditetradecanoyl, n-C14:0) | cytosol | - | g.1364.peg.2384 | -
Lysophospholipase L1 (2-acylglycerophosphoethanolamine, n-C12:0) | 1-Acyl-sn-glycero-3-phosphoethanolamine (n-C12:0) + H2O -> laurate + sn-Glycero-3-phosphoethanolamine + H+ | cytosol | - | g.1364.peg.774 | -
Lysophospholipase L1 (2-acylglycerophosphoethanolamine, n-C14:0) | 1-Acyl-sn-glycero-3-phosphoethanolamine (n-C14:0) + H2O -> sn-Glycero-3-phosphoethanolamine + H+ + tetradecanoate (n-C14:0) | cytosol | - | g.1364.peg.774 | -
Lysophospholipase L1 (2-acylglycerophosphoethanolamine, n-C14:1) | 1-Acyl-sn-glycero-3-phosphoethanolamine (n-C14:1) + H2O -> sn-Glycero-3-phosphoethanolamine + H+ + tetradecenoate (n-C14:1) | cytosol | - | g.1364.peg.774 | -
Lysophospholipase L1 (2-acylglycerophosphoethanolamine, n-C16:0) | 1-Acyl-sn-glycero-3-phosphoethanolamine (n-C16:0) + H2O -> sn-Glycero-3-phosphoethanolamine + H+ + Hexadecanoate (n-C16:0) | cytosol | - | g.1364.peg.774 | -
Lysophospholipase L1 (2-acylglycerophosphoethanolamine, n-C16:1) | 1-Acyl-sn-glycero-3-phosphoethanolamine (n-C16:1) + H2O -> sn-Glycero-3-phosphoethanolamine + H+ + Hexadecenoate (n-C16:1) | cytosol | - | g.1364.peg.774 | -
Lysophospholipase L1 (2-acylglycerophosphoethanolamine, n-C18:0) | 1-Acyl-sn-glycero-3-phosphoethanolamine (n-C18:0) + H2O -> sn-Glycero-3-phosphoethanolamine + H+ + octadecanoate (n-C18:0) | cytosol | - | g.1364.peg.774 | -
Lysophospholipase L1 (2-acylglycerophosphoethanolamine, n-C18:1) | 1-Acyl-sn-glycero-3-phosphoethanolamine (n-C18:1) + H2O -> sn-Glycero-3-phosphoethanolamine + H+ + octadecenoate (n-C18:1) | cytosol | - | g.1364.peg.774 | -
Lysophospholipase L1 (2-acylglycerophosphoglycerol, n-C12:0) | 1-Acyl-sn-glycero-3-phosphoglycerol (n-C12:0) + H2O -> laurate + Glycerophosphoglycerol + H+ | cytosol | - | g.1364.peg.774 | -
Lysophospholipase L1 (2-acylglycerophosphoglycerol, n-C14:0) | 1-Acyl-sn-glycero-3-phosphoglycerol (n-C14:0) + H2O -> Glycerophosphoglycerol + H+ + tetradecanoate (n-C14:0) | cytosol | - | g.1364.peg.774 | -
Lysophospholipase L1 (2-acylglycerophosphoglycerol, n-C14:1) | 1-Acyl-sn-glycero-3-phosphoglycerol (n-C14:1) + H2O -> Glycerophosphoglycerol + H+ + tetradecenoate (n-C14:1) | cytosol | - | g.1364.peg.774 | -
Lysophospholipase L1 (2-acylglycerophosphoglycerol, n-C16:0) | 1-Acyl-sn-glycero-3-phosphoglycerol (n-C16:0) + H2O -> Glycerophosphoglycerol + H+ + Hexadecanoate (n-C16:0) | cytosol | - | g.1364.peg.774 | -
Lysophospholipase L1 (2-acylglycerophosphoglycerol, n-C16:1) | 1-Acyl-sn-glycero-3-phosphoglycerol (n-C16:1) + H2O -> Glycerophosphoglycerol + H+ + Hexadecenoate (n-C16:1) | cytosol | - | g.1364.peg.774 | -
Lysophospholipase L1 (2-acylglycerophosphoglycerol, n-C18:0) | 1-Acyl-sn-glycero-3-phosphoglycerol (n-C18:0) + H2O -> Glycerophosphoglycerol + H+ + octadecanoate (n-C18:0) | cytosol | - | g.1364.peg.774 | -
Lysophospholipase L1 (2-acylglycerophosphoglycerol, n-C18:1) | 1-Acyl-sn-glycero-3-phosphoglycerol (n-C18:1) + H2O -> Glycerophosphoglycerol + H+ + octadecenoate (n-C18:1) | cytosol | - | g.1364.peg.774 | -
Lysophospholipase L2 (2-acylglycerophosphotidate, n-C12:0) | 2-dodecanoyl-sn-glycerol 3-phosphate + H2O -> laurate + Glycerol 3-phosphate + 2 H+ | cytosol | 3.1.1.5 | g.1364.peg.774 | -
Lysophospholipase L2 (2-acylglycerophosphotidate, n-C14:0) | 2-tetradecanoyl-sn-glycerol 3-phosphate + H2O -> Glycerol 3-phosphate + 2 H+ + tetradecanoate (n-C14:0) | cytosol | 3.1.1.5 | g.1364.peg.774 | -
Lysophospholipase L2 (2-acylglycerophosphotidate, n-C14:1) | 2-tetradec-7-enoyl-sn-glycerol 3-phosphate + H2O -> Glycerol 3-phosphate + 2 H+ + tetradecenoate (n-C14:1) | cytosol | 3.1.1.5 | g.1364.peg.774 | -
Lysophospholipase L2 (2-acylglycerophosphotidate, n-C16:0) | 2-hexadecanoyl-sn-glycerol 3-phosphate + H2O -> Glycerol 3-phosphate + 2 H+ + Hexadecanoate (n-C16:0) | cytosol | 3.1.1.5 | g.1364.peg.774 | -
Lysophospholipase L2 (2-acylglycerophosphotidate, n-C16:1) | 2-hexadec-9-enoyl-sn-glycerol 3-phosphate + H2O -> Glycerol 3-phosphate + 2 H+ + Hexadecenoate (n-C16:1) | cytosol | - | g.1364.peg.774 | -
Lysophospholipase L2 (2-acylglycerophosphotidate, n-C18:0) | 2-octadecanoyl-sn-glycerol 3-phosphate + H2O -> Glycerol 3-phosphate + 2 H+ + octadecanoate (n-C18:0) | cytosol | 3.1.1.5 | g.1364.peg.774 | -
Lysophospholipase L2 (2-acylglycerophosphotidate, n-C18:1) | 2-octadec-11-enoyl-sn-glycerol 3-phosphate + H2O -> Glycerol 3-phosphate + 2 H+ + octadecenoate (n-C18:1) | cytosol | - | g.1364.peg.774 | -
Lysophospholipase L2 (2-acylglycerophosphoethanolamine, n-C12:0) | 2-Acyl-sn-glycero-3-phosphoethanolamine (n-C12:0) + H2O -> laurate + sn-Glycero-3-phosphoethanolamine + H+ | cytosol | - | g.1364.peg.774 | -
Lysophospholipase L2 (2-acylglycerophosphoethanolamine, n-C14:0) | 2-Acyl-sn-glycero-3-phosphoethanolamine (n-C14:0) + H2O -> sn-Glycero-3-phosphoethanolamine + H+ + tetradecanoate (n-C14:0) | cytosol | - | g.1364.peg.774 | -
Lysophospholipase L2 (2-acylglycerophosphoethanolamine, n-C14:1) | 2-Acyl-sn-glycero-3-phosphoethanolamine (n-C14:1) + H2O -> sn-Glycero-3-phosphoethanolamine + H+ + tetradecenoate (n-C14:1) | cytosol | - | g.1364.peg.774 | -
Lysophospholipase L2 (2-acylglycerophosphoethanolamine, n-C16:0) | 2-Acyl-sn-glycero-3-phosphoethanolamine (n-C16:0) + H2O -> sn-Glycero-3-phosphoethanolamine + H+ + Hexadecanoate (n-C16:0) | cytosol | 3.1.1.5 | g.1364.peg.774 | -
Lysophospholipase L2 (2-acylglycerophosphoethanolamine, n-C16:1) | 2-Acyl-sn-glycero-3-phosphoethanolamine (n-C16:1) + H2O -> sn-Glycero-3-phosphoethanolamine + H+ + Hexadecenoate (n-C16:1) | cytosol | - | g.1364.peg.774 | -
Lysophospholipase L2 (2-acylglycerophosphoethanolamine, n-C18:0) | 2-Acyl-sn-glycero-3-phosphoethanolamine (n-C18:0) + H2O -> sn-Glycero-3-phosphoethanolamine + H+ + octadecanoate (n-C18:0) | cytosol | 3.1.1.5 | g.1364.peg.774 | -
Lysophospholipase L2 (2-acylglycerophosphoethanolamine, n-C18:1) | 2-Acyl-sn-glycero-3-phosphoethanolamine (n-C18:1) + H2O -> sn-Glycero-3-phosphoethanolamine + H+ + octadecenoate (n-C18:1) | cytosol | - | g.1364.peg.774 | -
Lysophospholipase L2 (2-acylglycerophosphoglycerol, n-C12:0) | 2-Acyl-sn-glycero-3-phosphoglycerol (n-C12:0) + H2O -> laurate + Glycerophosphoglycerol + H+ | cytosol | - | g.1364.peg.774 | -
Lysophospholipase L2 (2-acylglycerophosphoglycerol, n-C14:0) | 2-Acyl-sn-glycero-3-phosphoglycerol (n-C14:0) + H2O -> Glycerophosphoglycerol + H+ + tetradecanoate (n-C14:0) | cytosol | - | g.1364.peg.774 | -
Lysophospholipase L2 (2-acylglycerophosphoglycerol, n-C14:1) | 2-Acyl-sn-glycero-3-phosphoglycerol (n-C14:1) + H2O -> Glycerophosphoglycerol + H+ + tetradecenoate (n-C14:1) | cytosol | - | g.1364.peg.774 | -
Lysophospholipase L2 (2-acylglycerophosphoglycerol, n-C16:0) | 2-Acyl-sn-glycero-3-phosphoglycerol (n-C16:0) + H2O -> Glycerophosphoglycerol + H+ + Hexadecanoate (n-C16:0) | cytosol | - | g.1364.peg.774 | -
Lysophospholipase L2 (2-acylglycerophosphoglycerol, n-C16:1) | 2-Acyl-sn-glycero-3-phosphoglycerol (n-C16:1) + H2O -> Glycerophosphoglycerol + H+ + Hexadecenoate (n-C16:1) | cytosol | - | g.1364.peg.774 | -
Lysophospholipase L2 (2-acylglycerophosphoglycerol, n-C18:0) | 2-Acyl-sn-glycero-3-phosphoglycerol (n-C18:0) + H2O -> Glycerophosphoglycerol + H+ + octadecanoate (n-C18:0) | cytosol | - | g.1364.peg.774 | -
Lysophospholipase L2 (2-acylglycerophosphoglycerol, n-C18:1) | 2-Acyl-sn-glycero-3-phosphoglycerol (n-C18:1) + H2O -> Glycerophosphoglycerol + H+ + octadecenoate (n-C18:1) | cytosol | - | g.1364.peg.774 | -
Phosphoethanolamine Cytidyltransferase | CTP + O-phosphonatoethanaminium(1-) + H+ -> CDP-ethanolamine(1-) + Diphosphate | cytosol | 2.7.7.14 | g.1364.peg.1944 | -